# Cardiolipin Biosynthesis CL(10:0/12:0/a-25:0/a-25:0) (SMP0598588)

Organism: Rattus norvegicus
Category: Metabolite Pathway / Metabolic
Propagated by homology from SMP0176754

## Description
Cardiolipin (CL) is an important component of the inner mitochondrial membrane where it constitutes about 20% of the total lipid composition. It is essential for the optimal function of numerous enzymes that are involved in mitochondrial energy metabolism (Wikipedia). Cardiolipin biosynthesis occurs mainly in the mitochondria, but there also exists an alternative synthesis route for CDP-diacylglycerol that takes place in the endoplasmic reticulum. This second route may supplement this pathway. All membrane-localized enzymes are coloured dark green in the image. First, dihydroxyacetone phosphate (or glycerone phosphate) from glycolysis is used by the cytosolic enzyme glycerol-3-phosphate dehydrogenase [NAD(+)] to synthesize sn-glycerol 3-phosphate. Second, the mitochondrial outer membrane enzyme glycerol-3-phosphate acyltransferase esterifies an acyl-group to the sn-1 position of sn-glycerol 3-phosphate to form 1-acyl-sn-glycerol 3-phosphate (lysophosphatidic acid or LPA). Third, the enzyme 1-acyl-sn-glycerol-3-phosphate acyltransferase converts LPA into phosphatidic acid (PA or 1,2-diacyl-sn-glycerol 3-phosphate) by esterifying an acyl-group to the sn-2 position of the glycerol backbone. PA is then transferred to the inner mitochondrial membrane to continue cardiolipin synthesis. Fourth, magnesium-dependent phosphatidate cytidylyltransferase catalyzes the conversion of PA into CDP-diacylglycerol. Fifth, CDP-diacylglycerol--glycerol-3-phosphate 3-phosphatidyltransferase synthesizes phosphatidylglycerophosphate (PGP). Sixth, phosphatidylglycerophosphatase and protein-tyrosine phosphatase dephosphorylates PGP to form phosphatidylglycerol (PG). Last, cardiolipin synthase catalyzes the synthesis of cardiolipin by transferring a phosphatidyl group from a second CDP-diacylglycerol to PG. It requires a divalent metal cation cofactor.

## References
PMID 15057822, PMID 22673903, PMID 15489334, PMID 15632090